Membrane Metabolism in Lactobacillus vaginalis DSM 5837 ATCC 49540
Subsystem of EMBL GEMs Lactobacillus vaginalis DSM 5837 ATCC 49540, a genome-scale metabolic model of Lactobacillus vaginalis DSM 5837 ATCC 49540. It holds 9 reactions.
The model file names no subsystems; reactions are grouped by the subsystem or pathway that their identifiers have in BiGG, VMH, KEGG or MetaCyc, so a group may be only a fragment of its pathway.

1. FASm220
   3 H+ + (S)-Methylmalonyl-CoA + 2 NADPH + Arachidic acid -> CO2 + CoA + H2O + 2 NADP+ + Methyl behenic acid  (cytosol)

2. FASm240
   3 H+ + (S)-Methylmalonyl-CoA + 2 NADPH + Methyl behenic acid -> CO2 + CoA + H2O + 2 NADP+ + Dimethyl lignoceric acid  (cytosol)

3. FASm260
   3 H+ + (S)-Methylmalonyl-CoA + 2 NADPH + Dimethyl lignoceric acid -> CO2 + CoA + H2O + 2 NADP+ + Tri-methyl hexacosanoate  (cytosol)

4. FASm280
   3 H+ + (S)-Methylmalonyl-CoA + 2 NADPH + Tri-methyl hexacosanoate -> CO2 + CoA + H2O + 2 NADP+ + Tetra-methyl octacosanoate  (cytosol)

5. PDIMAS
   2 H+ + 2 Tetra-methyl octacosanoate + Phthiocerol A -> 2 H2O + Phthiocerol dimycocerosate A (Mtb)  (cytosol)

6. PREPTHS
   14 H+ + 2 Malonyl-CoA + 2 (S)-Methylmalonyl-CoA + 10 NADPH + Eicosanoyl-ACP (n-C20:0) -> 2 CO2 + 4 CoA + 5 H2O + 10 NADP+ + Phthiocerol precursor bound ACP  (cytosol)

7. PREPHACPH
   H2O + Phthiocerol precursor bound ACP -> Acyl carrier protein + H+ + Phthiocerol precursor  (cytosol)

8. PHTHDLS
   H+ + Phthiocerol precursor -> CO2 + Phthiodolone  (cytosol)

9. PHTHS
   S-Adenosyl-L-methionine + NADPH + Phthiodolone -> S-Adenosyl-L-homocysteine + NADP+ + Phthiocerol A  (cytosol)